One subsystem of Pseudomonas_E_iridis_S13_bc10_testmultiplegenomes (TheMEMOLab/SalmonMicrobialGenomeAtlas_SMGA), a genome-scale metabolic model of an organism or community that the file does not name: 135 reactions and 112 genes.

reaction | equation | compartment | EC | gene rule | PMID
Demand for ATP, Cytosolic | ATP + Water => ADP + proton + hydrogenphosphate | cytosol | - | - | -
DNA replication | => DNA replication | cytosol | - | (Pseudomonas_E_iridis_S13_bc10__testmultiplegenomes.RAST.CDS.2025 or Pseudomonas_E_iridis_S13_bc10__testmultiplegenomes.RAST.CDS.1647) or (Pseudomonas_E_iridis_S13_bc10__testmultiplegenomes.RAST.CDS.2969 and Pseudomonas_E_iridis_S13_bc10__testmultiplegenomes.RAST.CDS.2968 and (Pseudomonas_E_iridis_S13_bc10__testmultiplegenomes.RAST.CDS.5828 or Pseudomonas_E_iridis_S13_bc10__testmultiplegenomes.RAST.CDS.3320 or Pseudomonas_E_iridis_S13_bc10__testmultiplegenomes.RAST.CDS.3321 or Pseudomonas_E_iridis_S13_bc10__testmultiplegenomes.RAST.CDS.1361) and (Pseudomonas_E_iridis_S13_bc10__testmultiplegenomes.RAST.CDS.415 or Pseudomonas_E_iridis_S13_bc10__testmultiplegenomes.RAST.CDS.416) and Pseudomonas_E_iridis_S13_bc10__testmultiplegenomes.RAST.CDS.4447 and Pseudomonas_E_iridis_S13_bc10__testmultiplegenomes.RAST.CDS.2626 and Pseudomonas_E_iridis_S13_bc10__testmultiplegenomes.RAST.CDS.4446 and (Pseudomonas_E_iridis_S13_bc10__testmultiplegenomes.RAST.CDS.4444 or Pseudomonas_E_iridis_S13_bc10__testmultiplegenomes.RAST.CDS.4443) and Pseudomonas_E_iridis_S13_bc10__testmultiplegenomes.RAST.CDS.5209 and Pseudomonas_E_iridis_S13_bc10__testmultiplegenomes.RAST.CDS.2620 and (Pseudomonas_E_iridis_S13_bc10__testmultiplegenomes.RAST.CDS.619 or Pseudomonas_E_iridis_S13_bc10__testmultiplegenomes.RAST.CDS.620) and Pseudomonas_E_iridis_S13_bc10__testmultiplegenomes.RAST.CDS.4077 and Pseudomonas_E_iridis_S13_bc10__testmultiplegenomes.RAST.CDS.339 and Pseudomonas_E_iridis_S13_bc10__testmultiplegenomes.RAST.CDS.5304) or Pseudomonas_E_iridis_S13_bc10__testmultiplegenomes.RAST.CDS.751 or Pseudomonas_E_iridis_S13_bc10__testmultiplegenomes.RAST.CDS.3454 or Pseudomonas_E_iridis_S13_bc10__testmultiplegenomes.RAST.CDS.5107 | -
Protein biosynthesis | => Protein biosynthesis | cytosol | - | (Pseudomonas_E_iridis_S13_bc10__testmultiplegenomes.RAST.CDS.4702 and Pseudomonas_E_iridis_S13_bc10__testmultiplegenomes.RAST.CDS.5178 and Pseudomonas_E_iridis_S13_bc10__testmultiplegenomes.RAST.CDS.2484 and Pseudomonas_E_iridis_S13_bc10__testmultiplegenomes.RAST.CDS.4448 and Pseudomonas_E_iridis_S13_bc10__testmultiplegenomes.RAST.CDS.2482 and Pseudomonas_E_iridis_S13_bc10__testmultiplegenomes.RAST.CDS.2485 and Pseudomonas_E_iridis_S13_bc10__testmultiplegenomes.RAST.CDS.5182 and Pseudomonas_E_iridis_S13_bc10__testmultiplegenomes.RAST.CDS.5177 and Pseudomonas_E_iridis_S13_bc10__testmultiplegenomes.RAST.CDS.5190 and Pseudomonas_E_iridis_S13_bc10__testmultiplegenomes.RAST.CDS.3674 and Pseudomonas_E_iridis_S13_bc10__testmultiplegenomes.RAST.CDS.5191 and Pseudomonas_E_iridis_S13_bc10__testmultiplegenomes.RAST.CDS.5185 and Pseudomonas_E_iridis_S13_bc10__testmultiplegenomes.RAST.CDS.5422 and Pseudomonas_E_iridis_S13_bc10__testmultiplegenomes.RAST.CDS.5589 and Pseudomonas_E_iridis_S13_bc10__testmultiplegenomes.RAST.CDS.5204 and Pseudomonas_E_iridis_S13_bc10__testmultiplegenomes.RAST.CDS.3621 and Pseudomonas_E_iridis_S13_bc10__testmultiplegenomes.RAST.CDS.5184 and Pseudomonas_E_iridis_S13_bc10__testmultiplegenomes.RAST.CDS.3920 and Pseudomonas_E_iridis_S13_bc10__testmultiplegenomes.RAST.CDS.3619 and Pseudomonas_E_iridis_S13_bc10__testmultiplegenomes.RAST.CDS.5202 and Pseudomonas_E_iridis_S13_bc10__testmultiplegenomes.RAST.CDS.5187 and Pseudomonas_E_iridis_S13_bc10__testmultiplegenomes.RAST.CDS.3919 and Pseudomonas_E_iridis_S13_bc10__testmultiplegenomes.RAST.CDS.5188 and Pseudomonas_E_iridis_S13_bc10__testmultiplegenomes.RAST.CDS.5425 and Pseudomonas_E_iridis_S13_bc10__testmultiplegenomes.RAST.CDS.5193 and Pseudomonas_E_iridis_S13_bc10__testmultiplegenomes.RAST.CDS.906 and Pseudomonas_E_iridis_S13_bc10__testmultiplegenomes.RAST.CDS.330 and Pseudomonas_E_iridis_S13_bc10__testmultiplegenomes.RAST.CDS.5784 and Pseudomonas_E_iridis_S13_bc10__testmultiplegenomes.RAST.CDS.5174 and Pseudomonas_E_iridis_S13_bc10__testmultiplegenomes.RAST.CDS.4076 and Pseudomonas_E_iridis_S13_bc10__testmultiplegenomes.RAST.CDS.3421 and Pseudomonas_E_iridis_S13_bc10__testmultiplegenomes.RAST.CDS.5199 and Pseudomonas_E_iridis_S13_bc10__testmultiplegenomes.RAST.CDS.2541 and Pseudomonas_E_iridis_S13_bc10__testmultiplegenomes.RAST.CDS.76 and Pseudomonas_E_iridis_S13_bc10__testmultiplegenomes.RAST.CDS.4430 and Pseudomonas_E_iridis_S13_bc10__testmultiplegenomes.RAST.CDS.4703 and Pseudomonas_E_iridis_S13_bc10__testmultiplegenomes.RAST.CDS.5181 and Pseudomonas_E_iridis_S13_bc10__testmultiplegenomes.RAST.CDS.3917 and Pseudomonas_E_iridis_S13_bc10__testmultiplegenomes.RAST.CDS.5418 and Pseudomonas_E_iridis_S13_bc10__testmultiplegenomes.RAST.CDS.5160 and Pseudomonas_E_iridis_S13_bc10__testmultiplegenomes.RAST.CDS.5179 and Pseudomonas_E_iridis_S13_bc10__testmultiplegenomes.RAST.CDS.2483 and Pseudomonas_E_iridis_S13_bc10__testmultiplegenomes.RAST.CDS.5579 and Pseudomonas_E_iridis_S13_bc10__testmultiplegenomes.RAST.CDS.5180 and Pseudomonas_E_iridis_S13_bc10__testmultiplegenomes.RAST.CDS.5194 and Pseudomonas_E_iridis_S13_bc10__testmultiplegenomes.RAST.CDS.5169 and Pseudomonas_E_iridis_S13_bc10__testmultiplegenomes.RAST.CDS.4078 and Pseudomonas_E_iridis_S13_bc10__testmultiplegenomes.RAST.CDS.5417 and Pseudomonas_E_iridis_S13_bc10__testmultiplegenomes.RAST.CDS.5108 and Pseudomonas_E_iridis_S13_bc10__testmultiplegenomes.RAST.CDS.5195 and (Pseudomonas_E_iridis_S13_bc10__testmultiplegenomes.RAST.CDS.3529 or Pseudomonas_E_iridis_S13_bc10__testmultiplegenomes.RAST.CDS.3620) and Pseudomonas_E_iridis_S13_bc10__testmultiplegenomes.RAST.CDS.5590 and Pseudomonas_E_iridis_S13_bc10__testmultiplegenomes.RAST.CDS.850 and Pseudomonas_E_iridis_S13_bc10__testmultiplegenomes.RAST.CDS.5192 and Pseudomonas_E_iridis_S13_bc10__testmultiplegenomes.RAST.CDS.5197 and Pseudomonas_E_iridis_S13_bc10__testmultiplegenomes.RAST.CDS.5168 and (Pseudomonas_E_iridis_S13_bc10__testmultiplegenomes.RAST.CDS.5306 or Pseudomonas_E_iridis_S13_bc10__testmultiplegenomes.RAST.CDS.5307) and Pseudomonas_E_iridis_S13_bc10__testmultiplegenomes.RAST.CDS.5186 and Pseudomonas_E_iridis_S13_bc10__testmultiplegenomes.RAST.CDS.4437 and Pseudomonas_E_iridis_S13_bc10__testmultiplegenomes.RAST.CDS.4438 and Pseudomonas_E_iridis_S13_bc10__testmultiplegenomes.RAST.CDS.5200 and Pseudomonas_E_iridis_S13_bc10__testmultiplegenomes.RAST.CDS.3457 and Pseudomonas_E_iridis_S13_bc10__testmultiplegenomes.RAST.CDS.5201 and Pseudomonas_E_iridis_S13_bc10__testmultiplegenomes.RAST.CDS.5173 and Pseudomonas_E_iridis_S13_bc10__testmultiplegenomes.RAST.CDS.3380 and Pseudomonas_E_iridis_S13_bc10__testmultiplegenomes.RAST.CDS.210 and Pseudomonas_E_iridis_S13_bc10__testmultiplegenomes.RAST.CDS.5189 and Pseudomonas_E_iridis_S13_bc10__testmultiplegenomes.RAST.CDS.3418 and Pseudomonas_E_iridis_S13_bc10__testmultiplegenomes.RAST.CDS.5691 and Pseudomonas_E_iridis_S13_bc10__testmultiplegenomes.RAST.CDS.2487 and Pseudomonas_E_iridis_S13_bc10__testmultiplegenomes.RAST.CDS.5196 and Pseudomonas_E_iridis_S13_bc10__testmultiplegenomes.RAST.CDS.3337 and Pseudomonas_E_iridis_S13_bc10__testmultiplegenomes.RAST.CDS.5183) or Pseudomonas_E_iridis_S13_bc10__testmultiplegenomes.RAST.CDS.3318 or Pseudomonas_E_iridis_S13_bc10__testmultiplegenomes.RAST.CDS.5522 or Pseudomonas_E_iridis_S13_bc10__testmultiplegenomes.RAST.CDS.5167 or Pseudomonas_E_iridis_S13_bc10__testmultiplegenomes.RAST.CDS.5170 | -
RNA transcription | => RNA transcription | cytosol | - | (Pseudomonas_E_iridis_S13_bc10__testmultiplegenomes.RAST.CDS.5172 or Pseudomonas_E_iridis_S13_bc10__testmultiplegenomes.RAST.CDS.5171) and Pseudomonas_E_iridis_S13_bc10__testmultiplegenomes.RAST.CDS.3446 and Pseudomonas_E_iridis_S13_bc10__testmultiplegenomes.RAST.CDS.5203 and Pseudomonas_E_iridis_S13_bc10__testmultiplegenomes.RAST.CDS.4449 and Pseudomonas_E_iridis_S13_bc10__testmultiplegenomes.RAST.CDS.5106 and Pseudomonas_E_iridis_S13_bc10__testmultiplegenomes.RAST.CDS.395 and (Pseudomonas_E_iridis_S13_bc10__testmultiplegenomes.RAST.CDS.5172 or Pseudomonas_E_iridis_S13_bc10__testmultiplegenomes.RAST.CDS.5171) and Pseudomonas_E_iridis_S13_bc10__testmultiplegenomes.RAST.CDS.3678 | -
Boundary reactions, cytosol, leaves the system: 5-deoxyribose; 5-Methylthio-D-ribose; KDO(2)-lipid IV(A) with laurate.
Boundary reactions, extracellular space, both ways: 2-Hydroxyphenylacetate; 4-Aminobutanoate; 4-hydroxybenzoate; Malonate; Acetoacetate; Acetaldehyde; N-acetyl-D-glucosamine; Adenine; Adenosylcobalamin; 2-Oxoglutarate; D-Alanyl-D-alanine; Allantoin; L-arabinose; Arbutin; L-arginine; L-aspartate; (R)-3-hydroxybutyrate; Biotin; Butyrate; butanesulfonate; benzoate; Benzamide; calcium(2+); Cob(I)alamin; Cadmium; L-cysteinylglycine; Choline; Citrate; Chloride; Carbon dioxide; Co2+; L-Carnitine; cytosine; Cu2+; Cytidine; 2-deoxyadenosine; Ethanolamine; ethanesulfonate; Ethanol; Fe2+; Fe3+; D-Fructose; Fumarate; D-Galactonate; galactitol; D-Glucosamine; glycolaldehyde; D-glucose; D-glucarate(2-); L-glutamine; L-glutamate; glycine betaine; Glycerol; Glycerol 3-phosphate; Guanosine; proton; Water; Hexadecanoate (n-C16:0); hexanesulfonate; Hg2+; L-histidine; L-isoleucine; Inosine; Isethionic acid; potassium; D-lactate; L-lactate; L-leucine; L-lysine; D-Malate; L-malate; Maltose; Maltohexaose; maltotriose; D-Mannose; D-Methionine; L-methionine; L-methionine-R-sulfoxide; L-Methionine Sulfoxide; magnesium; Mn2+; D-Mannitol; methanesulfonate; Sodium; Ammonium; nickel; NMN; Nitrite; Nitrate; O2; octadecanoate (n-C18:0); Ornithine; oxalate(2-); Lead; L-phenylalanine; Protoheme; hydrogenphosphate; (R)-Pantothenate; Diphosphate; Phosphonate; L-proline; Putrescine; D-ribose; Riboflavin; Salicin; D-glucitol; L-serine; Siroheme; sulfate; Spermidine; Succinate; Sucrose; sulfoacetate; Thiamin; Thymidine; Trehalose; L-tryptophan; thiosulfate(2-); tetradecanoate (n-C14:0); L-tyrosine; uracil; Urea; Uridine; L-valine; Xanthine; aldehydo-D-xylose; Zinc.
Boundary reactions, cytosol, both ways: Produced biomass.

Genes: Pseudomonas_E_iridis_S13_bc10__testmultiplegenomes.RAST.CDS.2025, Pseudomonas_E_iridis_S13_bc10__testmultiplegenomes.RAST.CDS.1647, Pseudomonas_E_iridis_S13_bc10__testmultiplegenomes.RAST.CDS.2969, Pseudomonas_E_iridis_S13_bc10__testmultiplegenomes.RAST.CDS.2968, Pseudomonas_E_iridis_S13_bc10__testmultiplegenomes.RAST.CDS.5828, Pseudomonas_E_iridis_S13_bc10__testmultiplegenomes.RAST.CDS.3320, Pseudomonas_E_iridis_S13_bc10__testmultiplegenomes.RAST.CDS.3321, Pseudomonas_E_iridis_S13_bc10__testmultiplegenomes.RAST.CDS.1361, Pseudomonas_E_iridis_S13_bc10__testmultiplegenomes.RAST.CDS.415, Pseudomonas_E_iridis_S13_bc10__testmultiplegenomes.RAST.CDS.416, Pseudomonas_E_iridis_S13_bc10__testmultiplegenomes.RAST.CDS.4447, Pseudomonas_E_iridis_S13_bc10__testmultiplegenomes.RAST.CDS.2626, Pseudomonas_E_iridis_S13_bc10__testmultiplegenomes.RAST.CDS.4446, Pseudomonas_E_iridis_S13_bc10__testmultiplegenomes.RAST.CDS.4444, Pseudomonas_E_iridis_S13_bc10__testmultiplegenomes.RAST.CDS.4443, Pseudomonas_E_iridis_S13_bc10__testmultiplegenomes.RAST.CDS.5209, Pseudomonas_E_iridis_S13_bc10__testmultiplegenomes.RAST.CDS.2620, Pseudomonas_E_iridis_S13_bc10__testmultiplegenomes.RAST.CDS.619, Pseudomonas_E_iridis_S13_bc10__testmultiplegenomes.RAST.CDS.620, Pseudomonas_E_iridis_S13_bc10__testmultiplegenomes.RAST.CDS.4077, Pseudomonas_E_iridis_S13_bc10__testmultiplegenomes.RAST.CDS.339, Pseudomonas_E_iridis_S13_bc10__testmultiplegenomes.RAST.CDS.5304, Pseudomonas_E_iridis_S13_bc10__testmultiplegenomes.RAST.CDS.751, Pseudomonas_E_iridis_S13_bc10__testmultiplegenomes.RAST.CDS.3454, Pseudomonas_E_iridis_S13_bc10__testmultiplegenomes.RAST.CDS.5107, Pseudomonas_E_iridis_S13_bc10__testmultiplegenomes.RAST.CDS.4702, Pseudomonas_E_iridis_S13_bc10__testmultiplegenomes.RAST.CDS.5178, Pseudomonas_E_iridis_S13_bc10__testmultiplegenomes.RAST.CDS.2484, Pseudomonas_E_iridis_S13_bc10__testmultiplegenomes.RAST.CDS.4448, Pseudomonas_E_iridis_S13_bc10__testmultiplegenomes.RAST.CDS.2482, Pseudomonas_E_iridis_S13_bc10__testmultiplegenomes.RAST.CDS.2485, Pseudomonas_E_iridis_S13_bc10__testmultiplegenomes.RAST.CDS.5182, Pseudomonas_E_iridis_S13_bc10__testmultiplegenomes.RAST.CDS.5177, Pseudomonas_E_iridis_S13_bc10__testmultiplegenomes.RAST.CDS.5190, Pseudomonas_E_iridis_S13_bc10__testmultiplegenomes.RAST.CDS.3674, Pseudomonas_E_iridis_S13_bc10__testmultiplegenomes.RAST.CDS.5191, Pseudomonas_E_iridis_S13_bc10__testmultiplegenomes.RAST.CDS.5185, Pseudomonas_E_iridis_S13_bc10__testmultiplegenomes.RAST.CDS.5422, Pseudomonas_E_iridis_S13_bc10__testmultiplegenomes.RAST.CDS.5589, Pseudomonas_E_iridis_S13_bc10__testmultiplegenomes.RAST.CDS.5204, Pseudomonas_E_iridis_S13_bc10__testmultiplegenomes.RAST.CDS.3621, Pseudomonas_E_iridis_S13_bc10__testmultiplegenomes.RAST.CDS.5184, Pseudomonas_E_iridis_S13_bc10__testmultiplegenomes.RAST.CDS.3920, Pseudomonas_E_iridis_S13_bc10__testmultiplegenomes.RAST.CDS.3619, Pseudomonas_E_iridis_S13_bc10__testmultiplegenomes.RAST.CDS.5202, Pseudomonas_E_iridis_S13_bc10__testmultiplegenomes.RAST.CDS.5187, Pseudomonas_E_iridis_S13_bc10__testmultiplegenomes.RAST.CDS.3919, Pseudomonas_E_iridis_S13_bc10__testmultiplegenomes.RAST.CDS.5188, Pseudomonas_E_iridis_S13_bc10__testmultiplegenomes.RAST.CDS.5425, Pseudomonas_E_iridis_S13_bc10__testmultiplegenomes.RAST.CDS.5193, Pseudomonas_E_iridis_S13_bc10__testmultiplegenomes.RAST.CDS.906, Pseudomonas_E_iridis_S13_bc10__testmultiplegenomes.RAST.CDS.330, Pseudomonas_E_iridis_S13_bc10__testmultiplegenomes.RAST.CDS.5784, Pseudomonas_E_iridis_S13_bc10__testmultiplegenomes.RAST.CDS.5174, Pseudomonas_E_iridis_S13_bc10__testmultiplegenomes.RAST.CDS.4076, Pseudomonas_E_iridis_S13_bc10__testmultiplegenomes.RAST.CDS.3421, Pseudomonas_E_iridis_S13_bc10__testmultiplegenomes.RAST.CDS.5199, Pseudomonas_E_iridis_S13_bc10__testmultiplegenomes.RAST.CDS.2541, Pseudomonas_E_iridis_S13_bc10__testmultiplegenomes.RAST.CDS.76, Pseudomonas_E_iridis_S13_bc10__testmultiplegenomes.RAST.CDS.4430, Pseudomonas_E_iridis_S13_bc10__testmultiplegenomes.RAST.CDS.4703, Pseudomonas_E_iridis_S13_bc10__testmultiplegenomes.RAST.CDS.5181, Pseudomonas_E_iridis_S13_bc10__testmultiplegenomes.RAST.CDS.3917, Pseudomonas_E_iridis_S13_bc10__testmultiplegenomes.RAST.CDS.5418, Pseudomonas_E_iridis_S13_bc10__testmultiplegenomes.RAST.CDS.5160, Pseudomonas_E_iridis_S13_bc10__testmultiplegenomes.RAST.CDS.5179, Pseudomonas_E_iridis_S13_bc10__testmultiplegenomes.RAST.CDS.2483, Pseudomonas_E_iridis_S13_bc10__testmultiplegenomes.RAST.CDS.5579, Pseudomonas_E_iridis_S13_bc10__testmultiplegenomes.RAST.CDS.5180, Pseudomonas_E_iridis_S13_bc10__testmultiplegenomes.RAST.CDS.5194, Pseudomonas_E_iridis_S13_bc10__testmultiplegenomes.RAST.CDS.5169, Pseudomonas_E_iridis_S13_bc10__testmultiplegenomes.RAST.CDS.4078, Pseudomonas_E_iridis_S13_bc10__testmultiplegenomes.RAST.CDS.5417, Pseudomonas_E_iridis_S13_bc10__testmultiplegenomes.RAST.CDS.5108, Pseudomonas_E_iridis_S13_bc10__testmultiplegenomes.RAST.CDS.5195, Pseudomonas_E_iridis_S13_bc10__testmultiplegenomes.RAST.CDS.3529, Pseudomonas_E_iridis_S13_bc10__testmultiplegenomes.RAST.CDS.3620, Pseudomonas_E_iridis_S13_bc10__testmultiplegenomes.RAST.CDS.5590, Pseudomonas_E_iridis_S13_bc10__testmultiplegenomes.RAST.CDS.850, Pseudomonas_E_iridis_S13_bc10__testmultiplegenomes.RAST.CDS.5192, Pseudomonas_E_iridis_S13_bc10__testmultiplegenomes.RAST.CDS.5197, Pseudomonas_E_iridis_S13_bc10__testmultiplegenomes.RAST.CDS.5168, Pseudomonas_E_iridis_S13_bc10__testmultiplegenomes.RAST.CDS.5306, Pseudomonas_E_iridis_S13_bc10__testmultiplegenomes.RAST.CDS.5307, Pseudomonas_E_iridis_S13_bc10__testmultiplegenomes.RAST.CDS.5186, Pseudomonas_E_iridis_S13_bc10__testmultiplegenomes.RAST.CDS.4437, Pseudomonas_E_iridis_S13_bc10__testmultiplegenomes.RAST.CDS.4438, Pseudomonas_E_iridis_S13_bc10__testmultiplegenomes.RAST.CDS.5200, Pseudomonas_E_iridis_S13_bc10__testmultiplegenomes.RAST.CDS.3457, Pseudomonas_E_iridis_S13_bc10__testmultiplegenomes.RAST.CDS.5201, Pseudomonas_E_iridis_S13_bc10__testmultiplegenomes.RAST.CDS.5173, Pseudomonas_E_iridis_S13_bc10__testmultiplegenomes.RAST.CDS.3380, Pseudomonas_E_iridis_S13_bc10__testmultiplegenomes.RAST.CDS.210, Pseudomonas_E_iridis_S13_bc10__testmultiplegenomes.RAST.CDS.5189, Pseudomonas_E_iridis_S13_bc10__testmultiplegenomes.RAST.CDS.3418, Pseudomonas_E_iridis_S13_bc10__testmultiplegenomes.RAST.CDS.5691, Pseudomonas_E_iridis_S13_bc10__testmultiplegenomes.RAST.CDS.2487, Pseudomonas_E_iridis_S13_bc10__testmultiplegenomes.RAST.CDS.5196, Pseudomonas_E_iridis_S13_bc10__testmultiplegenomes.RAST.CDS.3337, Pseudomonas_E_iridis_S13_bc10__testmultiplegenomes.RAST.CDS.5183, Pseudomonas_E_iridis_S13_bc10__testmultiplegenomes.RAST.CDS.3318, Pseudomonas_E_iridis_S13_bc10__testmultiplegenomes.RAST.CDS.5522, Pseudomonas_E_iridis_S13_bc10__testmultiplegenomes.RAST.CDS.5167, Pseudomonas_E_iridis_S13_bc10__testmultiplegenomes.RAST.CDS.5170, Pseudomonas_E_iridis_S13_bc10__testmultiplegenomes.RAST.CDS.5172, Pseudomonas_E_iridis_S13_bc10__testmultiplegenomes.RAST.CDS.5171, Pseudomonas_E_iridis_S13_bc10__testmultiplegenomes.RAST.CDS.3446, Pseudomonas_E_iridis_S13_bc10__testmultiplegenomes.RAST.CDS.5203, Pseudomonas_E_iridis_S13_bc10__testmultiplegenomes.RAST.CDS.4449, Pseudomonas_E_iridis_S13_bc10__testmultiplegenomes.RAST.CDS.5106, Pseudomonas_E_iridis_S13_bc10__testmultiplegenomes.RAST.CDS.395, Pseudomonas_E_iridis_S13_bc10__testmultiplegenomes.RAST.CDS.3678

Subsystem: Exchange/demand reaction